Pathway: Metabolic pathways - Schizophyllum commune (part 7 of 9)
KEGG pathway scm01100
Organism: Schizophyllum commune (Eukaryotes > Fungi > Basidiomycetes > Agaricomycetes)
The steps and any description are KEGG's general ones. This genome's genes are matched to them by orthology.

## Further reactions
* (S)-3-Methyl-2-oxopentanoic acid <=> [Dihydrolipoyllysine-residue (2-methylpropanoyl)transferase] S-(2-methylbutanoyl)dihydrolipoyllysine. (S)-3-Methyl-2-oxopentanoic acid + Enzyme N6-(lipoyl)lysine <=> [Dihydrolipoyllysine-residue (2-methylpropanoyl)transferase] S-(2-methylbutanoyl)dihydrolipoyllysine + CO2 (R04225, EC 1.2.4.4). Catalysed by 2-oxoisovalerate dehydrogenase E1 component subunit alpha: SCHCODRAFT_02616011; 2-oxoisovalerate dehydrogenase E1 component subunit beta: SCHCODRAFT_02607837.
* (S)-2-Methylbutanoyl-CoA <=> [Dihydrolipoyllysine-residue (2-methylpropanoyl)transferase] S-(2-methylbutanoyl)dihydrolipoyllysine. (S)-2-Methylbutanoyl-CoA + Enzyme N6-(dihydrolipoyl)lysine <=> CoA + [Dihydrolipoyllysine-residue (2-methylpropanoyl)transferase] S-(2-methylbutanoyl)dihydrolipoyllysine (R03174, EC 2.3.1.168). Catalysed by 2-oxoisovalerate dehydrogenase E2 component (dihydrolipoyl transacylase): SCHCODRAFT_02609150.
* D-Fructose <=> D-Fructose 6-phosphate. ATP + D-Fructose <=> ADP + D-Fructose 6-phosphate (R00760, EC 2.7.1.1). Catalysed by hexokinase: SCHCODRAFT_02616310, SCHCODRAFT_02624360.
* D-Fructose 1-phosphate <=> Glycerone phosphate. D-Fructose 1-phosphate <=> Glycerone phosphate + D-Glyceraldehyde (R02568, EC 4.1.2.13). Catalysed by fructose-bisphosphate aldolase, class II: SCHCODRAFT_02615209, SCHCODRAFT_02629535.
* alpha-D-Glucose <=> beta-D-Glucose (R01602, EC 5.1.3.3). Catalysed by aldose 1-epimerase: SCHCODRAFT_02598960, SCHCODRAFT_02636215.
* beta-D-Glucose <=> beta-D-Glucose 6-phosphate. ATP + beta-D-Glucose <=> ADP + beta-D-Glucose 6-phosphate (R01600, EC 2.7.1.1). Catalysed by hexokinase: SCHCODRAFT_02616310, SCHCODRAFT_02624360.
* alpha-D-Glucose <=> Dextrin. Dextrin + H2O <=> D-Glucose + Dextrin (R01791, EC 3.2.1.3). Catalysed by glucoamylase: SCHCODRAFT_02631634 (SCHCO_02631634), SCHCODRAFT_058306 (SCHCO_058306).
* CMP <=> Cytidine. CMP + H2O <=> Cytidine + Orthophosphate (R00511, EC 3.1.3.5). Catalysed by 5'-nucleotidase: SCHCODRAFT_02029557.
* Cytidine <=> Uridine. Cytidine + H2O <=> Uridine + Ammonia (R01878, EC 3.5.4.5). Catalysed by cytidine deaminase: SCHCODRAFT_02620388 (SCHCO_02620388).
* Uridine <=> Uracil. Uridine + H2O <=> Uracil + D-Ribose (R01080, EC 3.2.2.3). Catalysed by uridine nucleosidase: SCHCODRAFT_02622540 (SCHCO_02622540).
* Uracil <=> Cytosine. Cytosine + H2O <=> Uracil + Ammonia (R00974, EC 3.5.4.1). Catalysed by cytosine/creatinine deaminase: SCHCODRAFT_02635070 (SCHCO_02635070).
* Uracil <=> Pseudouridine 5'-phosphate. Uracil + D-Ribose 5-phosphate <=> Pseudouridine 5'-phosphate + H2O (R01055, EC 4.2.1.70). Catalysed by pseudouridylate synthase / pseudouridine kinase: SCHCODRAFT_02612260 (SCHCO_02612260).
* CMP <=> Cytidine. ATP + Cytidine <=> ADP + CMP (R00513, EC 2.7.1.48). Catalysed by uridine kinase: SCHCODRAFT_02622087 (SCHCO_02622087).
* CMP <=> Cytidine. UTP + Cytidine <=> UDP + CMP (R00516). Catalysed by uridine kinase: SCHCODRAFT_02622087.
* CMP <=> Cytidine. GTP + Cytidine <=> GDP + CMP (R00517, EC 2.7.1.48). Catalysed by uridine kinase: SCHCODRAFT_02622087.
* CMP <=> Cytidine. dATP + Cytidine <=> dADP + CMP (R01548). Catalysed by uridine kinase: SCHCODRAFT_02622087.
* CMP <=> Cytidine. dGTP + Cytidine <=> dGDP + CMP (R02091). Catalysed by uridine kinase: SCHCODRAFT_02622087.
* CMP <=> Cytidine. dCTP + Cytidine <=> dCDP + CMP (R02371). Catalysed by uridine kinase: SCHCODRAFT_02622087.
* CMP <=> Cytidine. dUTP + Cytidine <=> dUDP + CMP (R02372). Catalysed by uridine kinase: SCHCODRAFT_02622087.
* CDP <=> CMP. ATP + CMP <=> ADP + CDP (R00512, EC 2.7.4.14). Catalysed by UMP-CMP kinase: SCHCODRAFT_02482427.
* dUDP <=> dUMP. ATP + dUMP <=> ADP + dUDP (R02098, EC 2.7.4.9). Catalysed by dTMP kinase: SCHCODRAFT_02212909, SCHCODRAFT_02617353.
* dUMP <=> dCMP. dCMP + H2O <=> dUMP + Ammonia (R01663, EC 3.5.4.12). Catalysed by dCMP deaminase: SCHCODRAFT_02487636 (SCHCO_02487636).
* D-Proline <=> 1-Pyrroline-2-carboxylate. D-Proline + Oxygen <=> 1-Pyrroline-2-carboxylate + Hydrogen peroxide (R02894, EC 1.4.3.3). Catalysed by D-amino-acid oxidase: SCHCODRAFT_01171504, SCHCODRAFT_02611538, SCHCODRAFT_02624620, SCHCODRAFT_02633490, SCHCODRAFT_02637823.
* Cadaverine <=> 5-Aminopentanal. Cadaverine + H2O + Oxygen <=> 5-Aminopentanal + Ammonia + Hydrogen peroxide (R06740, EC 1.4.3.21). Catalysed by primary-amine oxidase: SCHCODRAFT_01143627 (SCHCO_01143627), SCHCODRAFT_02621004 (SCHCO_02621004).
* (S)-2,3,4,5-Tetrahydropyridine-2-carboxylate <=> L-Pipecolate. L-Pipecolate + Oxygen <=> (S)-2,3,4,5-Tetrahydropyridine-2-carboxylate + Hydrogen peroxide (R02204, EC 1.5.3.7). Catalysed by sarcosine oxidase / L-pipecolate oxidase: SCHCODRAFT_02515964, SCHCODRAFT_02631391.
* D-Serine <=> Pyruvate. D-Serine <=> Pyruvate + Ammonia (R00221, EC 4.3.1.18). Catalysed by D-serine ammonia-lyase: SCHCODRAFT_02631982 (SCHCO_02631982).
* L-Serine <=> Dehydroalanine. L-Serine <=> Dehydroalanine + H2O (R00590, EC 4.3.1.17). Catalysed by L-serine/L-threonine ammonia-lyase: SCHCODRAFT_02606680.
* L-Serine <=> L-Cysteine. L-Serine + Hydrogen sulfide <=> L-Cysteine + H2O (R00891, EC 4.2.1.22). Catalysed by cystathionine beta-synthase: SCHCODRAFT_02619352.
* L-Serine <=> 5,10-Methylenetetrahydromethanopterin. L-Serine + 5,6,7,8-Tetrahydromethanopterin <=> 5,10-Methylenetetrahydromethanopterin + Glycine + H2O (R09099, EC 2.1.2.1). Catalysed by glycine hydroxymethyltransferase: SCHCODRAFT_02637149.
* UDP-N-acetyl-alpha-D-glucosamine <=> Chitin. UDP-N-acetyl-alpha-D-glucosamine + Chitin <=> UDP + Chitin (R02335, EC 2.4.1.16). Catalysed by chitin synthase: SCHCODRAFT_02613031 (SCHCO_02613031), SCHCODRAFT_02621601 (SCHCO_02621601), SCHCODRAFT_02622967 (SCHCO_02622967), SCHCODRAFT_02628265 (SCHCO_02628265), SCHCODRAFT_02684445 (SCHCO_02684445), SCHCODRAFT_02704129 (SCHCO_02704129).
* Chitin <=> N-Acetyl-D-glucosamine. Chitin + H2O <=> N-Acetyl-D-glucosamine + Chitin (R01206, EC 3.2.1.14). Catalysed by chitinase: SCHCODRAFT_02486953 (SCHCO_02486953), SCHCODRAFT_02520104 (SCHCO_02520104), SCHCODRAFT_02621806 (SCHCO_02621806), SCHCODRAFT_02623305 (SCHCO_02623305), SCHCODRAFT_02633726 (SCHCO_02633726), SCHCODRAFT_02634205 (SCHCO_02634205), SCHCODRAFT_02643740 (SCHCO_02643740), SCHCODRAFT_02645822 (SCHCO_02645822), SCHCODRAFT_02706622 (SCHCO_02706622), SCHCODRAFT_02706631 (SCHCO_02706631), SCHCODRAFT_059565 (SCHCO_059565), SCHCODRAFT_085210 (SCHCO_085210).
* Chitin <=> Chitosan. Chitin + n H2O <=> Chitosan + n Acetate (R02333, EC 3.5.1.41). Catalysed by chitin deacetylase: SCHCODRAFT_02610739 (SCHCO_02610739).
* Chitin <=> Chitobiose. Chitin + H2O <=> Chitobiose + Chitin (R02334, EC 3.2.1.14). Catalysed by chitinase: SCHCODRAFT_02486953, SCHCODRAFT_02520104, SCHCODRAFT_02621806, SCHCODRAFT_02623305, SCHCODRAFT_02633726, SCHCODRAFT_02634205, SCHCODRAFT_02643740, SCHCODRAFT_02645822, SCHCODRAFT_02706622, SCHCODRAFT_02706631, SCHCODRAFT_059565, SCHCODRAFT_085210.
* Chitobiose <=> N-Acetyl-D-glucosamine. Chitobiose + H2O <=> 2 N-Acetyl-D-glucosamine (R00022, EC 3.2.1.52). Catalysed by hexosaminidase: SCHCODRAFT_02695556, SCHCODRAFT_066483.
* Uroporphyrinogen I <=> Coproporphyrinogen I. Uroporphyrinogen I <=> Coproporphyrinogen I + 4 CO2 (R04972, EC 4.1.1.37). Catalysed by uroporphyrinogen decarboxylase: SCHCODRAFT_02624264.
* Heme <=> Heme O. Heme + H2O + trans,trans-Farnesyl diphosphate <=> Heme O + Diphosphate (R07411, EC 2.5.1.141). Catalysed by heme o synthase: SCHCODRAFT_02622105 (SCHCO_02622105).
* Heme O <=> Heme A. Heme O + H2O + 2 Acceptor <=> Heme A + 2 Reduced acceptor (R07412, EC 1.17.99.9). Catalysed by heme a synthase: SCHCODRAFT_02700734 (SCHCO_02700734).
* Heme <=> Biliverdin. Heme + 6 Reduced ferredoxin + 3 Oxygen + 6 H+ <=> Biliverdin + Fe2+ + CO + 6 Oxidized ferredoxin + 3 H2O (R11579, EC 1.14.15.20). Catalysed by heme oxygenase (biliverdin-producing, ferredoxin): SCHCODRAFT_02616941 (SCHCO_02616941).
* Hydroxyproline <=> L-1-Pyrroline-3-hydroxy-5-carboxylate. Hydroxyproline + NAD+ <=> L-1-Pyrroline-3-hydroxy-5-carboxylate + NADH + H+ (R03291, EC 1.5.1.2). Catalysed by pyrroline-5-carboxylate reductase: SCHCODRAFT_02606221.
* Hydroxyproline <=> L-1-Pyrroline-3-hydroxy-5-carboxylate. Hydroxyproline + NADP+ <=> L-1-Pyrroline-3-hydroxy-5-carboxylate + NADPH + H+ (R03293, EC 1.5.1.2). Catalysed by pyrroline-5-carboxylate reductase: SCHCODRAFT_02606221.
* alpha-D-Ribose 1-phosphate <=> D-Ribose 5-phosphate (R01057, EC 5.4.2.2). Catalysed by phosphoglucomutase: SCHCODRAFT_076183.
* UMP <=> Uridine. UMP + H2O <=> Uridine + Orthophosphate (R00963, EC 3.1.3.5). Catalysed by 5'-nucleotidase: SCHCODRAFT_02029557.
* UMP <=> Uracil. UMP + Diphosphate <=> Uracil + 5-Phospho-alpha-D-ribose 1-diphosphate (R00966, EC 2.4.2.9). Catalysed by uracil phosphoribosyltransferase: SCHCODRAFT_02622673 (SCHCO_02622673), SCHCODRAFT_02645692 (SCHCO_02645692).
* UMP <=> Uridine. UTP + Uridine <=> UDP + UMP (R00967). Catalysed by uridine kinase: SCHCODRAFT_02622087.
* UMP <=> Uridine. GTP + Uridine <=> GDP + UMP (R00968, EC 2.7.1.48). Catalysed by uridine kinase: SCHCODRAFT_02622087.
* UMP <=> Uridine. ITP + Uridine <=> IDP + UMP (R00970). Catalysed by uridine kinase: SCHCODRAFT_02622087.
* UMP <=> Uridine. dGTP + Uridine <=> dGDP + UMP (R01880). Catalysed by uridine kinase: SCHCODRAFT_02622087.
* UMP <=> Uridine. dTTP + Uridine <=> dTDP + UMP (R02097). Catalysed by uridine kinase: SCHCODRAFT_02622087.
* UMP <=> Uridine. dCTP + Uridine <=> dCDP + UMP (R02327). Catalysed by uridine kinase: SCHCODRAFT_02622087.
* UMP <=> Uridine. dUTP + Uridine <=> dUDP + UMP (R02332). Catalysed by uridine kinase: SCHCODRAFT_02622087.
* Riboflavin <=> FMN. FMN + H2O <=> Riboflavin + Orthophosphate (R00548, EC 3.1.3.2). Catalysed by acid phosphatase: SCHCODRAFT_02567698, SCHCODRAFT_02671318, SCHCODRAFT_02690717; low molecular weight phosphotyrosine protein phosphatase: SCHCODRAFT_02611874; lysosomal acid phosphatase: SCHCODRAFT_02643503 (SCHCO_02643503).
* Thiamin diphosphate <=> Thiamin triphosphate. Thiamin diphosphate + ADP <=> Thiamin triphosphate + AMP (R11319, EC 2.7.4.3). Catalysed by adenylate kinase: SCHCODRAFT_02604428.
* 1-Phosphatidyl-D-myo-inositol <=> Inositol 1-phosphate. 1-Phosphatidyl-D-myo-inositol + H2O <=> Inositol 1-phosphate + 1,2-Diacyl-sn-glycerol (R03332, EC 3.1.4.11, 4.6.1.13). Catalysed by 1-phosphatidylinositol phosphodiesterase: SCHCODRAFT_02006100 (SCHCO_02006100); phosphatidylinositol phospholipase C, delta: SCHCODRAFT_02628010, SCHCODRAFT_02645684, SCHCODRAFT_02669046.
* Inositol 1-phosphate <=> myo-Inositol. Inositol 1-phosphate + H2O <=> myo-Inositol + Orthophosphate (R01185, EC 3.1.3.25). Catalysed by myo-inositol-1(or 4)-monophosphatase: SCHCODRAFT_02697390.
* myo-Inositol + CDP-diacylglycerol <=> 1-Phosphatidyl-D-myo-inositol. CDP-diacylglycerol + myo-Inositol <=> CMP + 1-Phosphatidyl-D-myo-inositol (R01802, EC 2.7.8.11). Catalysed by CDP-diacylglycerol--inositol 3-phosphatidyltransferase: SCHCODRAFT_02606034 (SCHCO_02606034).
* 1-Phosphatidyl-D-myo-inositol <=> 1-Phosphatidyl-1D-myo-inositol 3-phosphate. ATP + 1-Phosphatidyl-D-myo-inositol <=> ADP + 1-Phosphatidyl-1D-myo-inositol 3-phosphate (R03362, EC 2.7.1.137). Catalysed by phosphatidylinositol 3-kinase: SCHCODRAFT_02625566 (SCHCO_02625566).
* 1-Phosphatidyl-D-myo-inositol <=> 1-Phosphatidyl-1D-myo-inositol 3-phosphate. 1-Phosphatidyl-1D-myo-inositol 3-phosphate + H2O <=> 1-Phosphatidyl-D-myo-inositol + Orthophosphate (R03363, EC 3.1.3.67). Catalysed by phosphatidylinositol-3,4,5-trisphosphate 3-phosphatase and dual-specificity protein phosphatase PTEN: SCHCODRAFT_02623141 (SCHCO_02623141).
* 1-Phosphatidyl-D-myo-inositol <=> 1-Phosphatidyl-1D-myo-inositol 4-phosphate. 1-Phosphatidyl-1D-myo-inositol 4-phosphate + H2O <=> 1-Phosphatidyl-D-myo-inositol + Orthophosphate (R11680, EC 3.1.3.-). Catalysed by phosphatidylinositol 4-phosphatase: SCHCODRAFT_02610747 (SCHCO_02610747); phosphatidylinositol 4-phosphatase: SCHCODRAFT_02014762 (SCHCO_02014762).
* 1-Phosphatidyl-1D-myo-inositol 4-phosphate <=> 1-Phosphatidyl-D-myo-inositol 4,5-bisphosphate. 1-Phosphatidyl-D-myo-inositol 4,5-bisphosphate + H2O <=> 1-Phosphatidyl-1D-myo-inositol 4-phosphate + Orthophosphate (R04404, EC 3.1.3.36). Catalysed by inositol polyphosphate 5-phosphatase INPP5B/F: SCHCODRAFT_02638426 (SCHCO_02638426); synaptojanin: SCHCODRAFT_02747859 (SCHCO_02747859).
* (GlcN)1 (Ino(acyl)-P)1 (Man)4 (EtN)1 (P)1 <=> (GlcN)1 (Ino(acyl)-P)1 (Man)4 (EtN)2 (P)2. Phosphatidylethanolamine + G00140 <=> 1,2-Diacyl-sn-glycerol + G00141 (R05923, EC 2.7.-.-). Catalysed by GPI ethanolamine phosphate transferase 2/3 subunit F: SCHCODRAFT_02686473; GPI ethanolamine phosphate transferase 3 subunit O: SCHCODRAFT_02693304.
* (GlcN)1 (Ino(acyl)-P)1 (Man)4 (EtN)2 (P)2 <=> (GlcN)1 (Ino(acyl)-P)1 (Man)4 (EtN)3 (P)3. Phosphatidylethanolamine + G00141 <=> 1,2-Diacyl-sn-glycerol + G00151 (R05924, EC 2.7.-.-). Catalysed by GPI ethanolamine phosphate transferase 2/3 subunit F: SCHCODRAFT_02686473.
* Menaquinone <=> Menaquinol. Menaquinone + H+ + NADH <=> Menaquinol + NAD+ (R02964, EC 1.6.5.2). Catalysed by NAD(P)H dehydrogenase (quinone): SCHCODRAFT_02604326 (SCHCO_02604326), SCHCODRAFT_02611263 (SCHCO_02611263), SCHCODRAFT_02611287 (SCHCO_02611287), SCHCODRAFT_02636150 (SCHCO_02636150).
* 4-Hydroxybenzoate <=> Benzoate. Benzoate + [Reduced NADPH---hemoprotein reductase] + Oxygen <=> 4-Hydroxybenzoate + [Oxidized NADPH---hemoprotein reductase] + H2O (R01295, EC 1.14.14.92). Catalysed by benzoate 4-monooxygenase: SCHCODRAFT_02640550 (SCHCO_02640550).
* 2-Polyprenyl-6-methoxyphenol <=> 2-Polyprenyl-6-methoxy-1,4-benzoquinone. 2-Polyprenyl-6-methoxyphenol + Oxygen <=> 2-Polyprenyl-6-methoxy-1,4-benzoquinone + H2O (R08773, EC 1.14.13.-). Catalysed by 4-hydroxy-3-polyprenylbenzoate 5-hydroxylase / 2-methoxy-6-polyprenylphenol 4-hydroxylase: SCHCODRAFT_02618497.
* 2-Polyprenyl-6-methoxy-1,4-benzoquinone <=> 2-Polyprenyl-3-methyl-6-methoxy-1,4-benzoquinone. 2-Polyprenyl-6-methoxy-1,4-benzoquinone + S-Adenosyl-L-methionine <=> 2-Polyprenyl-3-methyl-6-methoxy-1,4-benzoquinone + S-Adenosyl-L-homocysteine (R08774). Catalysed by 2-methoxy-6-polyprenyl-1,4-benzoquinol methylase: SCHCODRAFT_02615479.
* 2-Polyprenyl-3-methyl-6-methoxy-1,4-benzoquinone <=> 2-Polyprenyl-3-methyl-5-hydroxy-6-methoxy-1,4-benzoquinone. 2-Polyprenyl-3-methyl-6-methoxy-1,4-benzoquinone + Reduced acceptor + Oxygen <=> 2-Polyprenyl-3-methyl-5-hydroxy-6-methoxy-1,4-benzoquinone + Acceptor + H2O (R08775, EC 1.14.13.-). Catalysed by 3-demethoxyubiquinol 3-hydroxylase: SCHCODRAFT_02614858.
* L-Homocysteine <=> L-Methionine. S-Methyl-L-methionine + L-Homocysteine <=> 2 L-Methionine (R11063, EC 2.1.1.10). Catalysed by homocysteine S-methyltransferase: SCHCODRAFT_02362140 (SCHCO_02362140).
* Sucrose <=> D-Glucose + D-Fructose. Sucrose + H2O <=> D-Fructose + D-Glucose (R00801, EC 3.2.1.20, 3.2.1.26). Catalysed by alpha-glucosidase: SCHCODRAFT_02604109 (SCHCO_02604109), SCHCODRAFT_02638783 (SCHCO_02638783), SCHCODRAFT_02660733 (SCHCO_02660733); beta-fructofuranosidase: SCHCODRAFT_064850 (SCHCO_064850).
* alpha,alpha-Trehalose <=> D-Glucose. alpha,alpha-Trehalose + H2O <=> 2 D-Glucose (R00010, EC 3.2.1.28). Catalysed by alpha,alpha-trehalase: SCHCODRAFT_02614269 (SCHCO_02614269), SCHCODRAFT_02642810 (SCHCO_02642810).
* UDP-glucose <=> alpha,alpha'-Trehalose 6-phosphate. UDP-glucose + alpha-D-Glucose 6-phosphate <=> UDP + alpha,alpha'-Trehalose 6-phosphate (R02737, EC 2.4.1.15). Catalysed by trehalose 6-phosphate synthase: SCHCODRAFT_02367793 (SCHCO_02367793); trehalose 6-phosphate synthase/phosphatase: SCHCODRAFT_02641195 (SCHCO_02641195).
* alpha,alpha'-Trehalose 6-phosphate <=> alpha,alpha-Trehalose. alpha,alpha'-Trehalose 6-phosphate + H2O <=> alpha,alpha-Trehalose + Orthophosphate (R02778, EC 3.1.3.12). Catalysed by trehalose 6-phosphate synthase/phosphatase: SCHCODRAFT_02641195.
* Cellulose <=> Cellobiose. Cellulose + H2O <=> Cellulose + Cellobiose (R02886, EC 3.2.1.91). Catalysed by cellulose 1,4-beta-cellobiosidase: SCHCODRAFT_02609170 (SCHCO_02609170), SCHCODRAFT_02633816 (SCHCO_02633816); cellulose 1,4-beta-cellobiosidase: SCHCODRAFT_02639534 (SCHCO_02639534).
* Cellobiose <=> D-Glucose. Cellobiose + H2O <=> 2 D-Glucose (R00306, EC 3.2.1.21). Catalysed by beta-glucosidase: SCHCODRAFT_057050; beta-glucosidase: SCHCODRAFT_013228, SCHCODRAFT_02538080, SCHCODRAFT_02606766, SCHCODRAFT_02623407, SCHCODRAFT_02627157, SCHCODRAFT_02632701.
* Cellulose <=> Cellodextrin. Cellulose + H2O <=> Cellulose + Cellodextrin (R11307, EC 3.2.1.4). Catalysed by endoglucanase: SCHCODRAFT_02486071 (SCHCO_02486071), SCHCODRAFT_02502504 (SCHCO_02502504), SCHCODRAFT_02622563 (SCHCO_02622563).
* Cellodextrin <=> Cellobiose. Cellodextrin + (n-2) H2O <=> (n-2) D-Glucose + Cellobiose (R02887, EC 3.2.1.21). Catalysed by beta-glucosidase: SCHCODRAFT_057050; beta-glucosidase: SCHCODRAFT_013228, SCHCODRAFT_02538080, SCHCODRAFT_02606766, SCHCODRAFT_02623407, SCHCODRAFT_02627157, SCHCODRAFT_02632701.
* Cellodextrin <=> Cellobiose (R11308, EC 3.2.1.4, 3.2.1.91). Catalysed by endoglucanase: SCHCODRAFT_02486071, SCHCODRAFT_02502504, SCHCODRAFT_02622563; cellulose 1,4-beta-cellobiosidase: SCHCODRAFT_02609170, SCHCODRAFT_02633816; cellulose 1,4-beta-cellobiosidase: SCHCODRAFT_02639534.
* UDP-glucose <=> 1,3-beta-D-Glucan. UDP-glucose + 1,3-beta-D-Glucan <=> UDP + 1,3-beta-D-Glucan (R03118, EC 2.4.1.34). Catalysed by 1,3-beta-glucan synthase: SCHCODRAFT_02035630 (SCHCO_02035630), SCHCODRAFT_02628724 (SCHCO_02628724).
* 1,3-beta-D-Glucan <=> D-Glucose. 1,3-beta-D-Glucan + H2O <=> D-Glucose + 1,3-beta-D-Glucan (R00308, EC 3.2.1.58). Catalysed by glucan 1,3-beta-glucosidase: SCHCODRAFT_02481161 (SCHCO_02481161), SCHCODRAFT_02482998 (SCHCO_02482998), SCHCODRAFT_02484696 (SCHCO_02484696), SCHCODRAFT_02495155 (SCHCO_02495155), SCHCODRAFT_02564777 (SCHCO_02564777), SCHCODRAFT_02627090 (SCHCO_02627090), SCHCODRAFT_02645630 (SCHCO_02645630), SCHCODRAFT_073246 (SCHCO_073246), SCHCODRAFT_081800 (SCHCO_081800).
* beta-D-Glucoside <=> D-Glucose. beta-D-Glucoside + H2O <=> D-Glucose + ROH (R03527, EC 3.2.1.21). Catalysed by beta-glucosidase: SCHCODRAFT_057050; beta-glucosidase: SCHCODRAFT_013228, SCHCODRAFT_02538080, SCHCODRAFT_02606766, SCHCODRAFT_02623407, SCHCODRAFT_02627157, SCHCODRAFT_02632701.
* D-Glucuronolactone <=> D-Glucarate. D-Glucuronolactone + NAD+ + 2 H2O <=> D-Glucarate + NADH + H+ (R02957, EC 1.2.1.3). Catalysed by aldehyde dehydrogenase (NAD+): SCHCODRAFT_01156481, SCHCODRAFT_02606953, SCHCODRAFT_02622747, SCHCODRAFT_02643862, SCHCODRAFT_02644127, SCHCODRAFT_02713107; aldehyde dehydrogenase family 7 member A1: SCHCODRAFT_02629080.
* L-Xylulose <=> L-Arabitol. L-Arabitol + NAD+ <=> L-Xylulose + NADH + H+ (R01903, EC 1.1.1.12). Catalysed by L-arabinitol 4-dehydrogenase: SCHCODRAFT_02495855 (SCHCO_02495855), SCHCODRAFT_02633266 (SCHCO_02633266).
* O-Succinyl-L-homoserine <=> 2-Oxobutanoate. O-Succinyl-L-homoserine + H2O <=> 2-Oxobutanoate + Succinate + Ammonia (R00999, EC 2.5.1.48). Catalysed by cystathionine gamma-synthase: SCHCODRAFT_02590818, SCHCODRAFT_02622795.
* O-Succinyl-L-homoserine <=> L-Homocysteine. O-Succinyl-L-homoserine + Hydrogen sulfide <=> L-Homocysteine + Succinate (R01288, EC 2.5.1.48). Catalysed by cystathionine gamma-synthase: SCHCODRAFT_02590818, SCHCODRAFT_02622795.
* Indole-3-acetaldehyde <=> Indole-3-acetate. Indole-3-acetaldehyde + NAD+ + H2O <=> Indole-3-acetate + NADH + H+ (R02678, EC 1.2.1.3). Catalysed by aldehyde dehydrogenase (NAD+): SCHCODRAFT_01156481, SCHCODRAFT_02606953, SCHCODRAFT_02622747, SCHCODRAFT_02643862, SCHCODRAFT_02644127, SCHCODRAFT_02713107; aldehyde dehydrogenase family 7 member A1: SCHCODRAFT_02629080.
* (Indol-3-yl)acetamide <=> Indole-3-acetate. (Indol-3-yl)acetamide + H2O <=> Indole-3-acetate + Ammonia (R03096, EC 3.5.1.4). Catalysed by amidase: SCHCODRAFT_02217214, SCHCODRAFT_02484986, SCHCODRAFT_02628979, SCHCODRAFT_02632927, SCHCODRAFT_02641241.
* L-Tryptophan <=> Indolepyruvate. L-Tryptophan + 2-Oxoglutarate <=> Indolepyruvate + L-Glutamate (R00684, EC 2.6.1.27). Catalysed by tryptophan aminotransferase: SCHCODRAFT_02616666 (SCHCO_02616666).
* L-Formylkynurenine <=> Formylanthranilate. L-Formylkynurenine + H2O <=> Formylanthranilate + L-Alanine (R03936, EC 3.7.1.3). Catalysed by kynureninase: SCHCODRAFT_02019170, SCHCODRAFT_02606037.
* Anthranilate <=> L-Kynurenine. L-Kynurenine + H2O <=> Anthranilate + L-Alanine (R00987, EC 3.7.1.3). Catalysed by kynureninase: SCHCODRAFT_02019170, SCHCODRAFT_02606037.
* L-Kynurenine <=> 4-(2-Aminophenyl)-2,4-dioxobutanoate. L-Kynurenine + 2-Oxoglutarate <=> 4-(2-Aminophenyl)-2,4-dioxobutanoate + L-Glutamate (R01956, EC 2.6.1.7). Catalysed by kynurenine aminotransferase: SCHCODRAFT_02622603 (SCHCO_02622603).
* 3-Hydroxyanthranilate <=> Cinnavalininate. 2 3-Hydroxyanthranilate + 4 Oxygen <=> Cinnavalininate + 2 Superoxide + 2 Hydrogen peroxide + 2 H+ (R02670, EC 1.11.1.6). Catalysed by catalase: SCHCODRAFT_02604628, SCHCODRAFT_02620726.
* Nicotinate D-ribonucleotide <=> Nicotinate. Nicotinate D-ribonucleotide + Diphosphate + ADP + Orthophosphate <=> Nicotinate + 5-Phospho-alpha-D-ribose 1-diphosphate + ATP + H2O + H+ (R01724, EC 6.3.4.21). Catalysed by nicotinate phosphoribosyltransferase: SCHCODRAFT_02681370 (SCHCO_02681370).
* Nicotinate D-ribonucleotide <=> Deamino-NAD+. Deamino-NAD+ + H2O <=> AMP + Nicotinate D-ribonucleotide (R03004, EC 3.6.1.22). Catalysed by NAD+ diphosphatase: SCHCODRAFT_02521520 (SCHCO_02521520).
* Nicotinate D-ribonucleotide <=> Nicotinate D-ribonucleoside. Nicotinate D-ribonucleotide + H2O <=> Nicotinate D-ribonucleoside + Orthophosphate (R03346, EC 3.1.3.5, 3.1.3.-). Catalysed by 5'-nucleotidase: SCHCODRAFT_02029557; pyrimidine and pyridine-specific 5'-nucleotidase: SCHCODRAFT_012631 (SCHCO_012631), SCHCODRAFT_02672827 (SCHCO_02672827).
* Nicotinate D-ribonucleoside <=> Nicotinate. Nicotinate D-ribonucleoside + H2O <=> Nicotinate + D-Ribose (R10046, EC 3.2.2.3). Catalysed by uridine nucleosidase: SCHCODRAFT_02622540.
* Nicotinate D-ribonucleotide <=> Nicotinate D-ribonucleoside. Nicotinate D-ribonucleotide + ADP <=> Nicotinate D-ribonucleoside + ATP (R03347, EC 2.7.1.173). Catalysed by nicotinamide/nicotinate riboside kinase: SCHCODRAFT_01078651 (SCHCO_01078651).
* NAD+ <=> NADP+. ATP + NAD+ <=> ADP + NADP+ (R00104, EC 2.7.1.23). Catalysed by NAD+ kinase: SCHCODRAFT_082377 (SCHCO_082377).
* NAD+ <=> Nicotinamide. NAD+ + Histone N6-acetyl-L-lysine + H2O <=> Nicotinamide + Histone-L-lysine + O-Acetyl-ADP-ribose + H+ (R10633, EC 2.3.1.286). Catalysed by NAD-dependent protein deacetylase SIR2: SCHCODRAFT_02528569 (SCHCO_02528569); NAD-dependent protein deacetylase sirtuin 5: SCHCODRAFT_01090810 (SCHCO_01090810), SCHCODRAFT_01208624 (SCHCO_01208624).
* NAD+ <=> Nicotinamide. NAD+ + Protein N6-acetyl-L-lysine + H2O <=> Nicotinamide + Protein lysine + O-Acetyl-ADP-ribose + H+ (R10634, EC 2.3.1.286). Catalysed by NAD-dependent protein deacetylase SIR2: SCHCODRAFT_02528569; NAD-dependent protein deacetylase sirtuin 5: SCHCODRAFT_01090810, SCHCODRAFT_01208624.
* NAD+ <=> NADP+. NADPH + NAD+ + H+ <=> NADP+ + NADH + H+ (R13176, EC 7.1.1.1). Catalysed by proton-translocating NAD(P)+ transhydrogenase: SCHCODRAFT_02605017 (SCHCO_02605017).
* dGDP <=> dGTP. dGTP + Pyruvate <=> dGDP + Phosphoenolpyruvate (R01858, EC 2.7.1.40). Catalysed by pyruvate kinase: SCHCODRAFT_02612068.
* dGDP <=> dGMP. ATP + dGMP <=> ADP + dGDP (R02090, EC 2.7.4.8). Catalysed by guanylate kinase: SCHCODRAFT_02617853.
* dCDP <=> dCMP. ATP + dCMP <=> ADP + dCDP (R01665, EC 2.7.4.14). Catalysed by UMP-CMP kinase: SCHCODRAFT_02482427.
* Links Enzyme N6-(lipoyl)lysine + 4-Methyl-2-oxopentanoate and [Dihydrolipoyllysine-residue (2-methylpropanoyl)transferase] S-(3-methylbutanoyl)dihydrolipoyllysine. 4-Methyl-2-oxopentanoate + Enzyme N6-(lipoyl)lysine <=> [Dihydrolipoyllysine-residue (2-methylpropanoyl)transferase] S-(3-methylbutanoyl)dihydrolipoyllysine + CO2 (R01702, EC 1.2.4.4). Catalysed by 2-oxoisovalerate dehydrogenase E1 component subunit alpha: SCHCODRAFT_02616011; 2-oxoisovalerate dehydrogenase E1 component subunit beta: SCHCODRAFT_02607837.
* 1,4-beta-D-Mannan <=> D-Mannose. 1,4-beta-D-Mannan + (n-1) H2O <=> n D-Mannose (R01332, EC 3.2.1.78). Catalysed by mannan endo-1,4-beta-mannosidase: SCHCODRAFT_02635181 (SCHCO_02635181).
* Formate <=> CO2. Formate + NAD+ <=> H+ + CO2 + NADH (R00519, EC 1.17.1.9). Catalysed by formate dehydrogenase: SCHCODRAFT_02632611 (SCHCO_02632611).
* Oxalate <=> Oxalyl-CoA. ATP + Oxalate + CoA <=> AMP + Diphosphate + Oxalyl-CoA (R01558, EC 6.2.1.8). Catalysed by oxalate---CoA ligase: SCHCODRAFT_080919 (SCHCO_080919).
* 4-Guanidinobutanamide <=> 4-Guanidinobutanoate. 4-Guanidinobutanamide + H2O <=> 4-Guanidinobutanoate + Ammonia (R03180, EC 3.5.1.4). Catalysed by amidase: SCHCODRAFT_02217214, SCHCODRAFT_02484986, SCHCODRAFT_02628979, SCHCODRAFT_02632927, SCHCODRAFT_02641241.
* D-Arginine <=> 5-Guanidino-2-oxopentanoate. D-Arginine + H2O + Oxygen <=> 5-Guanidino-2-oxopentanoate + Ammonia + Hydrogen peroxide (R02923, EC 1.4.3.3). Catalysed by D-amino-acid oxidase: SCHCODRAFT_01171504, SCHCODRAFT_02611538, SCHCODRAFT_02624620, SCHCODRAFT_02633490, SCHCODRAFT_02637823.
* Pyridoxal phosphate <=> Pyridoxamine phosphate. Pyridoxamine phosphate + H2O + Oxygen <=> Pyridoxal phosphate + Ammonia + Hydrogen peroxide (R00277, EC 1.4.3.5). Catalysed by pyridoxamine 5'-phosphate oxidase: SCHCODRAFT_02613241, SCHCODRAFT_02629805.
* Pyridoxamine phosphate <=> Pyridoxamine. ATP + Pyridoxamine <=> ADP + Pyridoxamine phosphate (R02493, EC 2.7.1.35). Catalysed by pyridoxine kinase: SCHCODRAFT_02620066.
* Pyridoxamine phosphate <=> Pyridoxamine. Pyridoxamine + Orthophosphate <=> Pyridoxamine phosphate + H2O (R02494, EC 3.1.3.74). Catalysed by pyridoxal phosphate phosphatase PHOSPHO2: SCHCODRAFT_02547882.
* D-Gluconic acid <=> D-Glucono-1,5-lactone. D-Glucono-1,5-lactone + H2O <=> D-Gluconic acid (R01519, EC 3.1.1.17). Catalysed by gluconolactonase: SCHCODRAFT_01184549, SCHCODRAFT_02643870, SCHCODRAFT_02716252.
* D-Gluconic acid <=> 6-Phospho-D-gluconate. ATP + D-Gluconic acid <=> ADP + 6-Phospho-D-gluconate (R01737, EC 2.7.1.12). Catalysed by gluconokinase: SCHCODRAFT_02508427 (SCHCO_02508427).
* 2-Dehydro-3-deoxy-D-gluconate <=> (4S)-4,6-Dihydroxy-2,5-dioxohexanoate. 2-Dehydro-3-deoxy-D-gluconate + NAD+ <=> (4S)-4,6-Dihydroxy-2,5-dioxohexanoate + NADH + H+ (R01542, EC 1.1.1.127). Catalysed by 2-dehydro-3-deoxy-D-gluconate 5-dehydrogenase: SCHCODRAFT_02644330 (SCHCO_02644330).
* O-Phospho-L-serine <=> L-Cysteine. O-Phospho-L-serine + Hydrogen sulfide <=> L-Cysteine + Orthophosphate (R07274, EC 2.5.1.47). Catalysed by cysteine synthase: SCHCODRAFT_02632888, SCHCODRAFT_02738874.
* Thiamine <=> 5-(2-Hydroxyethyl)-4-methylthiazole + 4-Amino-5-hydroxymethyl-2-methylpyrimidine. Thiamine + H2O <=> 4-Amino-5-hydroxymethyl-2-methylpyrimidine + 5-(2-Hydroxyethyl)-4-methylthiazole + H+ (R02133, EC 3.5.99.2). Catalysed by hydroxymethylpyrimidine/phosphomethylpyrimidine kinase / thiaminase: SCHCODRAFT_02510691.
* N-Formyl-4-amino-5-aminomethyl-2-methylpyrimidine <=> 4-Amino-5-aminomethyl-2-methylpyrimidine. N-Formyl-4-amino-5-aminomethyl-2-methylpyrimidine + H2O <=> 4-Amino-5-aminomethyl-2-methylpyrimidine + Formate (R11313, EC 3.5.1.-). Catalysed by formylaminopyrimidine deformylase / aminopyrimidine aminohydrolase: SCHCODRAFT_02606629 (SCHCO_02606629).
* 4-Amino-5-aminomethyl-2-methylpyrimidine <=> 4-Amino-5-hydroxymethyl-2-methylpyrimidine. 4-Amino-5-aminomethyl-2-methylpyrimidine + H2O <=> 4-Amino-5-hydroxymethyl-2-methylpyrimidine + Ammonia (R09993, EC 3.5.99.2, 3.5.99.-). Catalysed by hydroxymethylpyrimidine/phosphomethylpyrimidine kinase / thiaminase: SCHCODRAFT_02510691; formylaminopyrimidine deformylase / aminopyrimidine aminohydrolase: SCHCODRAFT_02606629.
* Androstenedione <=> 5alpha-Androstane-3,17-dione. 5alpha-Androstane-3,17-dione + NADP+ <=> Androstenedione + NADPH + H+ (R10242, EC 1.3.1.22). Catalysed by 3-oxo-5-alpha-steroid 4-dehydrogenase 1: SCHCODRAFT_02533733.
* Estrone <=> Estradiol-17beta. Estradiol-17beta + NAD+ <=> Estrone + NADH + H+ (R02352, EC 1.1.1.62). Catalysed by 17beta-estradiol 17-dehydrogenase / very-long-chain 3-oxoacyl-CoA reductase: SCHCODRAFT_02631715 (SCHCO_02631715).
* Estriol <=> 16alpha-Hydroxyestrone. Estriol + NAD+ <=> 16alpha-Hydroxyestrone + NADH + H+ (R04681, EC 1.1.1.62). Catalysed by 17beta-estradiol 17-dehydrogenase / very-long-chain 3-oxoacyl-CoA reductase: SCHCODRAFT_02631715.
* Estriol <=> 16alpha-Hydroxyestrone. Estriol + NADP+ <=> 16alpha-Hydroxyestrone + NADPH + H+ (R04682, EC 1.1.1.62). Catalysed by 17beta-estradiol 17-dehydrogenase / very-long-chain 3-oxoacyl-CoA reductase: SCHCODRAFT_02631715.
* Estrone <=> Estradiol-17beta. Estradiol-17beta + NADP+ <=> Estrone + NADPH + H+ (R02353, EC 1.1.1.62). Catalysed by 17beta-estradiol 17-dehydrogenase / very-long-chain 3-oxoacyl-CoA reductase: SCHCODRAFT_02631715.
* Thymidine <=> dTMP. dTMP + H2O <=> Thymidine + Orthophosphate (R01569, EC 3.1.3.5, 3.1.3.89). Catalysed by 5'-nucleotidase: SCHCODRAFT_02029557; 5'-deoxynucleotidase: SCHCODRAFT_02618751.
* 8-Amino-7-oxononanoate <=> 7,8-Diaminononanoate. Spermidine + 8-Amino-7-oxononanoate <=> N-(3-Aminopropyl)-4-aminobutanal + 7,8-Diaminononanoate (R13517, EC 2.6.1.127). Catalysed by bifunctional dethiobiotin synthetase / spermidine---8-amino-7-oxononanoate transaminase: SCHCODRAFT_02625758.
* 7,8-Diaminononanoate <=> 8-Amino-7-(carboxyamino)nonanoate. 7,8-Diaminononanoate + CO2 <=> 8-Amino-7-(carboxyamino)nonanoate (R12933, EC 6.3.3.3). Catalysed by bifunctional dethiobiotin synthetase / spermidine---8-amino-7-oxononanoate transaminase: SCHCODRAFT_02625758.
* Biotin <=> Biotinyl-5'-AMP. ATP + Biotin <=> Diphosphate + Biotinyl-5'-AMP (R01074, EC 6.3.4.10, 6.3.4.11, 6.3.4.15, 6.3.4.9). Catalysed by biotin---protein ligase: SCHCODRAFT_02597546 (SCHCO_02597546).
* Biotinyl-5'-AMP <=> Holo-[carboxylase]. Biotinyl-5'-AMP + Apo-[carboxylase] <=> AMP + Holo-[carboxylase] (R05145, EC 6.3.4.10, 6.3.4.11, 6.3.4.15, 6.3.4.9). Catalysed by biotin---protein ligase: SCHCODRAFT_02597546.
* Urea <=> HCO3-. Urea + 2 H2O <=> HCO3- + 2 Ammonia (R13420, EC 3.5.1.5). Catalysed by urease: SCHCODRAFT_02620990 (SCHCO_02620990), SCHCODRAFT_02633738 (SCHCO_02633738).
* HCO3- <=> CO2. HCO3- + H+ <=> CO2 + H2O (R10092, EC 4.2.1.1). Catalysed by carbonic anhydrase: SCHCODRAFT_02605577 (SCHCO_02605577), SCHCODRAFT_02611292 (SCHCO_02611292).
* Starch <=> alpha-D-Glucose. Starch + H2O <=> D-Glucose + Starch (R01790, EC 3.2.1.3). Catalysed by glucoamylase: SCHCODRAFT_02631634, SCHCODRAFT_058306.
* Starch <=> Dextrin. Starch <=> Dextrin + Maltose (R02112, EC 3.2.1.1). Catalysed by alpha-amylase: SCHCODRAFT_02509139 (SCHCO_02509139), SCHCODRAFT_02514546 (SCHCO_02514546), SCHCODRAFT_02607034 (SCHCO_02607034), SCHCODRAFT_02689018 (SCHCO_02689018), SCHCODRAFT_02749442 (SCHCO_02749442), SCHCODRAFT_085278 (SCHCO_085278).
* Maltodextrin <=> Maltose. Maltodextrin + H2O <=> Maltose (R11262, EC 3.2.1.1). Catalysed by alpha-amylase: SCHCODRAFT_02509139, SCHCODRAFT_02514546, SCHCODRAFT_02607034, SCHCODRAFT_02689018, SCHCODRAFT_02749442, SCHCODRAFT_085278.
* Maltose <=> D-Glucose. Maltose + H2O <=> 2 D-Glucose (R00028, EC 3.2.1.20). Catalysed by alpha-glucosidase: SCHCODRAFT_02604109, SCHCODRAFT_02638783, SCHCODRAFT_02660733.
* 6-Pyruvoyltetrahydropterin <=> 6-Lactoyl-5,6,7,8-tetrahydropterin. 6-Lactoyl-5,6,7,8-tetrahydropterin + NADP+ <=> 6-Pyruvoyltetrahydropterin + NADPH + H+ (R04285, EC 1.1.1.184). Catalysed by carbonyl reductase 1: SCHCODRAFT_02190164 (SCHCO_02190164).
* 7,8-Dihydrobiopterin <=> Sepiapterin. 7,8-Dihydrobiopterin + NADP+ <=> Sepiapterin + NADPH + H+ (R02975, EC 1.1.1.184). Catalysed by carbonyl reductase 1: SCHCODRAFT_02190164.
